Cardiolipin Biosynthesis CL(18:1(9Z)/18:1(9Z)/18:3(9Z,12Z,15Z)/20:0) (SMP0081552, PW082568)

Organism: Arabidopsis thaliana
Category: Metabolic

Summary:
Cardiolipin (CL) is an important component of the inner mitochondrial membrane, and it is essential for the optimal function of numerous enzymes that are involved in mitochondrial energy metabolism (Wikipedia). Cardiolipin biosynthesis occurs mainly in the mitochondria. All membrane-localized enzymes are coloured dark green in the image. First, dihydroxyacetone phosphate (or glycerone phosphate) from glycolysis is used by the chloroplastic enzyme glycerol-3-phosphate dehydrogenase [NAD(+)] to synthesize sn-glycerol 3-phosphate. Second, the mitochondrial enzyme glycerol-3-phosphate acyltransferase esterifies an acyl-group to the sn-1 position of sn-glycerol 3-phosphate to form 1-acyl-sn-glycerol 3-phosphate (lysophosphatidic acid or LPA). Third, the enzyme 1-acyl-sn-glycerol-3-phosphate acyltransferase converts LPA into phosphatidic acid (PA or 1,2-diacyl-sn-glycerol 3-phosphate) by esterifying an acyl-group to the sn-2 position of the glycerol backbone. PA is then transferred to the inner mitochondrial membrane to continue cardiolipin synthesis. Fourth, magnesium-dependent phosphatidate cytidylyltransferase catalyzes the conversion of PA into CDP-diacylglycerol. Fifth, CDP-diacylglycerol--glycerol-3-phosphate 3-phosphatidyltransferase synthesizes phosphatidylglycerophosphate (PGP). Sixth, phosphatidylglycerophosphatase and protein-tyrosine phosphatase dephosphorylates PGP to form phosphatidylglycerol (PG). Last, cardiolipin synthase catalyzes the synthesis of cardiolipin by transferring a phosphatidyl group from a second CDP-diacylglycerol to PG. It requires a divalent metal cation cofactor.

Steps:
1. NADH + Dihydroxyacetone phosphate + Hydrogen Ion => NAD + Glycerol 3-phosphate; enzyme: Glycerol-3-phosphate dehydrogenase [NAD(+)], chloroplastic (DHAPRD)
2. Oleoyl-CoA + Glycerol 3-phosphate => Coenzyme A + LPA(18:1(9Z)/0:0); enzyme: glycerol-3-phosphate acyltransferase 1 (GPAT1)
3. LPA(18:1(9Z)/0:0) + Oleoyl-CoA => Coenzyme A + PA(18:1(9Z)/18:1(9Z)); enzyme: 1-acyl-sn-glycerol-3-phosphate acyltransferase 3 (LPAT3)
4. Transport: PA(18:1(9Z)/18:1(9Z)) [Mitochondrial Outer Membrane] => PA(18:1(9Z)/18:1(9Z)) [Mitochondrial Inner Membrane]
5. Cytidine triphosphate + PA(18:1(9Z)/18:1(9Z)) => CDP-DG(18:1(9Z)/18:1(9Z)) + Pyrophosphate; enzyme: Phosphatidate cytidylyltransferase 1 (CDS1); EC 2.7.7.41
6. CDP-DG(18:1(9Z)/18:1(9Z)) + Glycerol 3-phosphate => Cytidine monophosphate + PGP(18:1(9Z)/18:1(9Z)); enzyme: CDP-diacylglycerol--glycerol-3-phosphate 3-phosphatidyltransferase 1, chloroplastic (PGP1); EC 2.7.8.5
7. Water + PGP(18:1(9Z)/18:1(9Z)) => PG(18:1(9Z)/18:1(9Z)) + Phosphate; enzyme: Putative dual specificity protein phosphatase DSP8 (AT2G35680)
8. CDP-DG(18:3(9Z,12Z,15Z)/20:0) + PG(18:1(9Z)/18:1(9Z)) => Cytidine monophosphate + CL(18:1(9Z)/18:1(9Z)/18:3(9Z,12Z,15Z)/20:0); enzyme: Cardiolipin synthase (CMP-forming), mitochondrial (CLS)

Linked pathways:
Glycolysis via Dihydroxyacetone phosphate

Proteins:
Cardiolipin synthase (CMP-forming), mitochondrial (CLS, Q93YW7); Phosphatidate cytidylyltransferase 1 (CDS1, O04928); 1-acyl-sn-glycerol-3-phosphate acyltransferase 3 (LPAT3, Q9SYC8); Putative dual specificity protein phosphatase DSP8 (AT2G35680, Q9ZQP1); glycerol-3-phosphate acyltransferase 1 (GPAT1, Q9SHJ5); CDP-diacylglycerol--glycerol-3-phosphate 3-phosphatidyltransferase 1, chloroplastic (PGP1, O80952); Glycerol-3-phosphate dehydrogenase [NAD(+)] 1, chloroplastic (DHAPRD, Q9SCX9)

Metabolites:
CDP-DG(18:1(9Z)/18:1(9Z)); CDP-DG(18:3(9Z,12Z,15Z)/20:0); CL(18:1(9Z)/18:1(9Z)/18:3(9Z,12Z,15Z)/20:0); Coenzyme A; Cytidine monophosphate; Cytidine triphosphate; Dihydroxyacetone phosphate; Glycerol 3-phosphate; Hydrogen Ion; LPA(18:1(9Z)/0:0); NAD; NADH; Oleoyl-CoA; PA(18:1(9Z)/18:1(9Z)); PG(18:1(9Z)/18:1(9Z)); PGP(18:1(9Z)/18:1(9Z)); Phosphate; Pyrophosphate; Water